Peptidoglycan biosynthesis in an organism or community that the file does not name
Subsystem of bc1008 (lanl/metconsin), a genome-scale metabolic model of an organism or community that the file does not name. It holds 3 reactions.
The model file names no subsystems; reactions are grouped by the subsystem or pathway that their identifiers have in BiGG, VMH, KEGG or MetaCyc, so a group may be only a fragment of its pathway.

reaction | equation | compartment | EC | gene rule | PMID
rxn03901_c0: Undecaprenyl-diphosphate phosphohydrolase | H2O + Bactoprenyl diphosphate → Phosphate + 2 H+ + Undecaprenylphosphate | cytosol | 3.6.1.27 | - | -
rxn03904_c0: UDP-N-acetylmuramoyl-L-alanyl-gamma-D-glutamyl-meso-2,6-diaminopimeloyl-D-alanyl-D-alanine:undecaprenyl-phosphate phospho-N-acetylmuramoyl-pentapeptide-transferase | Undecaprenylphosphate + UDP-N-acetylmuramoyl-L-alanyl-D-glutamyl-6-carboxy-L-lysyl-D-alanyl- D-alanine → UMP + Undecaprenyl-diphospho-N-acetylmuramoyl-L-alanyl-D-glutamyl-meso-2-6-diaminopimeloyl-D-alanyl-D-alanine | cytosol | 2.7.8.13 | - | -
rxn03408_c0: UDP-N-acetyl-D-glucosamine:undecaprenyl-diphospho-N-acetylmuramoyl-L-alanyl-gamma-D-glutamyl-meso-2,6-diaminopimeloyl-D-alanyl-D-alanine 4-beta-N-acetylglucosaminlytransferase | UDP-N-acetylglucosamine + Undecaprenyl-diphospho-N-acetylmuramoyl-L-alanyl-D-glutamyl-meso-2-6-diaminopimeloyl-D-alanyl-D-alanine → Undecaprenyl-diphospho-N-acetylmuramoyl--N-acetylglucosamine-L-ala-D-glu-meso-2-6-diaminopimeloyl-D-ala-D-ala + UDP | cytosol | 2.4.1.227 | - | -